One subsystem of filtered-Reactions.tbl (DriesClose/Validation-PaRMMoSaHN), a genome-scale metabolic model of an organism or community that the file does not name: 3 reactions and 2 genes.

- NAD + 3-Phosphoglycerate <-> H+ + NADH + 3-Phosphonooxypyruvate in the cytosol. 3-Phospho-D-glycerate:NAD+ 2-oxidoreductase (EC 1.1.1.95), encoded by OCPOBL_23775.
- 2-Oxoglutarate + phosphoserine <-> L-Glutamate + 3-Phosphonooxypyruvate in the cytosol. 3-Phosphoserine:2-oxoglutarate aminotransferase (EC 2.6.1.52), encoded by OCPOBL_04000.
- 2-Oxoglutarate + 4-(Phosphonooxy)-threonine <-> L-Glutamate + 2-Oxo-3-hydroxy-4-phosphobutanoate in the cytosol. O-Phospho-4-hydroxy-L-threonine:2-oxoglutarate aminotransferase (EC 2.6.1.52), encoded by OCPOBL_04000.

Subsystem: L-serine biosynthesis I